One subsystem of The Consensus Genome-Scale Metabolic Model of Yeast (rpazuki/Organisms-Of-Interest), a genome-scale metabolic model of an organism or community that the file does not name: 75 reactions and 46 genes.

- 3',5'-cyclic dAMP + H2O -> dAMP + H+ in the cytoplasm. 3',5'-cyclic-nucleotide phosphodiesterase (EC 3.1.4.53), encoded by YOR360C [Fusarium_graminearum@Seq_12040].
- 3',5'-cyclic IMP + H2O -> H+ + IMP in the cytoplasm. 3',5'-cyclic-nucleotide phosphodiesterase (EC 3.1.4.53), encoded by YOR360C [Fusarium_graminearum@Seq_12040].
- H2O + IMP -> inosine + phosphate in the cytoplasm. 5'-nucleotidase (IMP) (EC 3.1.3.99), encoded by YOR155C [Fusarium_graminearum@Seq_3375]. PMID 12735798.
- GTP + IMP + L-aspartate -> adenylo-succinate + GDP + 2 H+ + phosphate in the cytoplasm. adenylosuccinate synthase (EC 6.3.4.4), encoded by YNL220W [Fusarium_graminearum@Seq_11074].
- adenylo-succinate <-> AMP + fumarate in the cytoplasm. adenylosuccinate lyase (EC 4.3.2.2), encoded by YLR359W [Fusarium_graminearum@Seq_7225].
- H2O + IMP + NAD -> H+ + NADH + xanthosine-5-phosphate in the cytoplasm. IMP dehydrogenase (EC 1.1.1.205), encoded by YML056C [Fusarium_graminearum@Seq_4753]. PMID 11003640.
- ATP + H2O + L-glutamine + xanthosine-5-phosphate -> AMP + diphosphate + GMP + 2 H+ + L-glutamate in the cytoplasm. GMP synthase (EC 6.3.5.2), encoded by YMR217W [Fusarium_graminearum@Seq_11572].
- ATP + GMP -> ADP + GDP in the cytoplasm. guanylate kinase (EC 2.7.4.8), encoded by YDR454C [Fusarium_graminearum@Seq_6656].
- dATP + GMP <-> dADP + GDP in the cytoplasm. guanylate kinase (GMP:dATP) (EC 2.7.4.8), encoded by YDR454C [Fusarium_graminearum@Seq_6656].
- ATP + dADP -> ADP + dATP in the cytoplasm. nucleoside diphosphate kinase (EC 2.7.4.6), encoded by YKL067W [Fusarium_graminearum@Seq_11493].
- phosphoribosyl-formamido-carboxamide <-> H2O + IMP in the cytoplasm. inosine monophosphate cyclohydrolase (EC 2.1.2.3, 3.5.4.10), encoded by YMR120C [Fusarium_graminearum@Seq_12524].
- 3',5'-cyclic GMP + H2O -> GMP + H+ in the cytoplasm. 3',5'-cyclic-nucleotide phosphodiesterase (EC 3.1.4.53), encoded by YOR360C [Fusarium_graminearum@Seq_12040].
- 3',5'-cyclic CMP + H2O -> CMP + H+ in the cytoplasm. 3',5'-cyclic-nucleotide phosphodiesterase (EC 3.1.4.53), encoded by YOR360C [Fusarium_graminearum@Seq_12040].
- adenine + H+ + H2O -> ammonium + hypoxanthine in the cytoplasm. adenine deaminase (EC 3.5.4.2), encoded by YNL141W [Fusarium_graminearum@Seq_5964].
- adenosine + H+ + H2O -> ammonium + inosine in the cytoplasm. adenosine deaminase (EC 3.5.4.2), encoded by YNL141W [Fusarium_graminearum@Seq_5964].
- adenosine + ATP -> ADP + AMP + H+ in the cytoplasm. adenosine kinase (EC 2.7.1.20), encoded by YJR105W [Fusarium_graminearum@Seq_6961].
- AMP + H+ + H2O -> ammonium + IMP in the cytoplasm. adenosine monophosphate deaminase (EC 3.5.4.6), encoded by YML035C [Fusarium_graminearum@Seq_8144].
- ATP -> 3',5'-cyclic AMP + diphosphate in the cytoplasm. adenylate cyclase (EC 4.6.1.1), encoded by YJL005W [Fusarium_graminearum@Seq_7424].
- 3',5'-cyclic AMP + H2O -> AMP + H+ in the cytoplasm. 3',5'-cyclic-nucleotide phosphodiesterase (EC 3.1.4.17, 3.1.4.53), encoded by YGL248W [Fusarium_graminearum@Seq_9282] or YOR360C [Fusarium_graminearum@Seq_12040].
- AMP + ATP -> 2 ADP in the cytoplasm. adenylate kinase (EC 2.7.4.3), encoded by YDL166C [Fusarium_graminearum@Seq_7203] or YDR226W [Fusarium_graminearum@Seq_10663].
- AMP + ATP -> 2 ADP in the mitochondrion. adenylate kinase (EC 2.7.4.10), encoded by YER170W [Fusarium_graminearum@Seq_6261].
- AMP + GTP <-> ADP + GDP in the mitochondrion. adenylate kinase (GTP) (EC 2.7.4.10), encoded by YER170W [Fusarium_graminearum@Seq_6261].
- allantoin + H2O <-> allantoate + H+ in the cytoplasm. allantoinase, reaction (EC 3.5.2.5), encoded by YIR027C [Fusarium_graminearum@Seq_1929]. PMID 4604238.
- allantoate + H2O <-> urea + ureidoglycolic acid in the cytoplasm. allantoate amidinohydrolase (EC 3.5.3.4), encoded by YIR029W [Fusarium_graminearum@Seq_572]. PMID 4604238.
- 2 H+ + H2O + ureidoglycolic acid -> 2 ammonium + CO2 + glyoxylate in the cytoplasm. ureidoglycolate hydrolase (EC 4.3.2.3), encoded by YIR032C [Fusarium_graminearum@Seq_7745] or Fusarium_graminearum@Seq_297. PMID 1776360.
- ADP + ATP + H+ -> P(1),P(4)-bis(5'-adenosyl) tetraphosphate + phosphate in the cytoplasm. ATP adenylyltransferase (EC 2.7.7.5, 2.7.7.53), encoded by YDR530C [Fusarium_graminearum@Seq_632].
- H2O + P(1),P(4)-bis(5'-adenosyl) tetraphosphate <-> 2 ADP + 2 H+ in the cytoplasm. Ap4A hydrolase (EC 3.6.1.29), encoded by YDR305C [Fusarium_graminearum@Seq_1237].
- ADP + GTP + H+ -> P1-(5'-adenosyl),P4-(5'-guanosyl) tetraphosphate + phosphate in the cytoplasm. ATP adenylyltransferase (EC 2.7.7.5, 2.7.7.53), encoded by YDR530C [Fusarium_graminearum@Seq_632].
- GDP + GTP + H+ -> P(1),P(4)-bis(5'-guanosyl) tetraphosphate + phosphate in the cytoplasm. ATP adenylyltransferase (EC 2.7.7.5, 2.7.7.53), encoded by YDR530C [Fusarium_graminearum@Seq_632].
- ATP [cytoplasm] + H2O [cytoplasm] -> ADP [cytoplasm] + H+ [extracellular] + phosphate [cytoplasm]. ATPase, cytosolic (EC 3.6.1.5, 3.6.3.6), encoded by YER005W [Fusarium_graminearum@Seq_8730]. PMID 10409709.
- 2'-deoxyadenosine + H+ + H2O -> 2'-deoxyinosine + ammonium in the cytoplasm. deoxyadenosine deaminase (EC 3.5.4.2), encoded by YNL141W [Fusarium_graminearum@Seq_5964].
- ATP + dGMP <-> ADP + dGDP in the cytoplasm. deoxyguanylate kinase (dGMP:ATP) (EC 2.7.4.8), encoded by YDR454C [Fusarium_graminearum@Seq_6656].
- ATP + dGDP -> ADP + dGTP in the cytoplasm. nucleoside diphosphate kinase (EC 2.7.4.6), encoded by YKL067W [Fusarium_graminearum@Seq_11493].
- guanine + H+ + H2O -> 9H-xanthine + ammonium in the cytoplasm. guanine deaminase (EC 3.5.4.3), encoded by YDL239C [Fusarium_graminearum@Seq_1788]. PMID 15565584.
- ADP + H2O -> AMP + H+ + phosphate in the cytoplasm. nucleoside diphosphatase (EC 3.6.1.5), encoded by YER005W [Fusarium_graminearum@Seq_8730]. PMID 10409709.
- GDP + H2O -> GMP + H+ + phosphate in the cytoplasm. nucleoside diphosphatase (EC 3.6.1.5), encoded by YER005W [Fusarium_graminearum@Seq_8730]. PMID 10409709.
- H2O + UDP -> H+ + phosphate + UMP in the cytoplasm. nucleoside diphosphatase (EC 3.6.1.5), encoded by YER005W [Fusarium_graminearum@Seq_8730]. PMID 10409709.
- ATP + dTDP -> ADP + dTTP in the cytoplasm. nucleoside diphosphate kinase (EC 2.7.4.6), encoded by YKL067W [Fusarium_graminearum@Seq_11493].
- ATP + GDP -> ADP + GTP in the cytoplasm. nucleoside diphosphate kinase (EC 2.7.4.6), encoded by YKL067W [Fusarium_graminearum@Seq_11493].
- ATP + dIDP <-> ADP + dITP in the cytoplasm. nucleoside diphosphate kinase (EC 2.7.4.6), encoded by YKL067W [Fusarium_graminearum@Seq_11493].
- ATP + dUDP <-> ADP + dUTP in the cytoplasm. nucleoside diphosphate kinase (EC 2.7.4.6), encoded by YKL067W [Fusarium_graminearum@Seq_11493].
- GTP + H2O -> GDP + H+ + phosphate in the cytoplasm. nucleoside triphosphatase (EC 3.6.1.5), encoded by YAL035W [Fusarium_graminearum@Seq_13303] or YLL001W [Fusarium_graminearum@Seq_164] or YLL001W [Fusarium_graminearum@Seq_7243] or YER005W [Fusarium_graminearum@Seq_8730]. PMID 10409709.
- ATP + UDP -> ADP + UTP in the cytoplasm. nucleoside-diphosphate kinase (ATP:UDP) (EC 2.7.4.6), encoded by YKL067W [Fusarium_graminearum@Seq_11493].
- H2O + UTP -> H+ + phosphate + UDP in the cytoplasm. nucleoside triphosphatase (EC 3.6.1.5), encoded by YER005W [Fusarium_graminearum@Seq_8730]. PMID 10409709.
- D-glucose 6-phosphate <-> D-glucose 1-phosphate in the cytoplasm. phosphoglucomutase (EC 5.4.2.2), encoded by YKL127W [Fusarium_graminearum@Seq_9231]. PMID 18042468, 8119301.
- nicotinamide ribose + phosphate -> alpha-D-ribose 1-phosphate(2-) + H+ + nicotinamide in the cytoplasm. purine-nucleoside phosphorylase (EC 2.4.2.1, 2.4.2.28, 3.2.2.3), encoded by YDR400W [Fusarium_graminearum@Seq_3317] and YLR017W [Fusarium_graminearum@Seq_1035]. PMID 17482543.
- alpha-D-ribose 1-phosphate(2-) <-> ribose-5-phosphate in the cytoplasm. phosphopentomutase (EC 5.4.2.2, 5.4.2.7), encoded by YKL127W [Fusarium_graminearum@Seq_9231].
- ATP + ribose-5-phosphate -> AMP + H+ + PRPP in the cytoplasm. phosphoribosylpyrophosphate synthetase (EC 2.7.6.1), encoded by (YKL181W [Fusarium_graminearum@Seq_1556] and YBL068W [Fusarium_graminearum@Seq_5010]) or (YBL068W [Fusarium_graminearum@Seq_5010] and YOL061W [Fusarium_graminearum@Seq_1703]). PMID 10212224.
- adenine + PRPP -> AMP + diphosphate in the cytoplasm. adenine phosphoribosyltransferase (EC 2.4.2.7), encoded by YML022W [Fusarium_graminearum@Seq_9492]. PMID 9864350.
- H2O + L-glutamine + PRPP -> 5-phosphoribosylamine + diphosphate + L-glutamate in the cytoplasm. phosphoribosylpyrophosphate amidotransferase (EC 2.4.2.14), encoded by YMR300C [Fusarium_graminearum@Seq_11091].
- 5-phosphoribosylamine + ATP + L-glycine -> 5-phospho-ribosyl-glycineamide + ADP + H+ + phosphate in the cytoplasm. phosphoribosylglycinamidine synthetase (EC 6.3.3.1, 6.3.4.13), encoded by YGL234W [Fusarium_graminearum@Seq_392].
- 10-formyl-THF + 5-phospho-ribosyl-glycineamide -> 5'-phosphoribosyl-N-formylglycineamide + H+ + THF in the cytoplasm. glycinamide ribotide transformylase (EC 2.1.2.2), encoded by YDR408C [Fusarium_graminearum@Seq_13092].
- 5'-phosphoribosyl-N-formylglycineamide + ATP + H2O + L-glutamine -> 5'-phosphoribosyl-N-formylglycineamidine + ADP + H+ + L-glutamate + phosphate in the cytoplasm. 5'-phosphoribosylformyl glycinamidine synthetase (EC 6.3.5.3), encoded by YGR061C [Fusarium_graminearum@Seq_967].
- 5'-phosphoribosyl-N-formylglycineamidine + ATP -> 5'-phosphoribosyl-5-aminoimidazole + ADP + 2 H+ + phosphate in the cytoplasm. phopshoribosylaminoimidazole synthetase (EC 6.3.3.1, 6.3.4.13), encoded by YGL234W [Fusarium_graminearum@Seq_392].
- 5'-phosphoribosyl-5-aminoimidazole + ATP + CO2 + H2O -> ADP + H+ + phosphate + phosphoribosyl-carboxy-aminoimidazole in the cytoplasm. phosphoribosylaminoimidazole-carboxylase (EC 4.1.1.21), encoded by YOR128C [Fusarium_graminearum@Seq_1832].
- ATP + L-aspartate + phosphoribosyl-carboxy-aminoimidazole -> 5'-phosphoribosyl-4-(N-succinocarboxamide)-5-aminoimidazole + ADP + H+ + phosphate in the cytoplasm. phosphoribosyl amino imidazolesuccinocarbozamide synthetase (EC 6.3.2.6), encoded by YAR015W [Fusarium_graminearum@Seq_7647].
- 5'-phosphoribosyl-4-(N-succinocarboxamide)-5-aminoimidazole -> AICAR + fumarate in the cytoplasm. adenylosuccinate lyase (AICAR) (EC 4.3.2.2), encoded by YLR359W [Fusarium_graminearum@Seq_7225].
- 10-formyl-THF + AICAR <-> phosphoribosyl-formamido-carboxamide + THF in the cytoplasm. phosphoribosylaminoimidazolecarboxamide formyltransferase (EC 2.1.2.3, 3.5.4.10), encoded by YMR120C [Fusarium_graminearum@Seq_12524].
- ADP + H+ + phosphoenolpyruvate -> ATP + pyruvate in the cytoplasm. pyruvate kinase (EC 2.7.1.40), encoded by YOR347C [Fusarium_graminearum@Seq_6050]. PMID 6185493.
- ADP + TRX1 -> dADP + H2O + TRX1 disulphide in the cytoplasm. ribonucleotide reductase (EC 1.17.4.1), encoded by YER070W [Fusarium_graminearum@Seq_8619] or YJL026W [Fusarium_graminearum@Seq_7269].
- ADP + TRX1 -> dADP + H2O + TRX1 disulphide in the nucleus. ribonucleotide reductase (EC 1.17.4.1), encoded by YER070W [Fusarium_graminearum@Seq_8619] or YJL026W [Fusarium_graminearum@Seq_7269].
- CDP + TRX1 -> dCDP + H2O + TRX1 disulphide in the nucleus. ribonucleotide reductase (EC 1.17.4.1), encoded by YER070W [Fusarium_graminearum@Seq_8619] or YJL026W [Fusarium_graminearum@Seq_7269].
- GDP + TRX1 -> dGDP + H2O + TRX1 disulphide in the cytoplasm. ribonucleotide reductase (EC 1.17.4.1), encoded by YER070W [Fusarium_graminearum@Seq_8619] or YJL026W [Fusarium_graminearum@Seq_7269].
- GDP + TRX1 -> dGDP + H2O + TRX1 disulphide in the nucleus. ribonucleotide reductase (EC 1.17.4.1), encoded by YER070W [Fusarium_graminearum@Seq_8619] or YJL026W [Fusarium_graminearum@Seq_7269].
- ATP + H+ + sulphate -> 5'-adenylyl sulfate + diphosphate in the cytoplasm. sulfate adenylyltransferase (EC 2.7.7.4), encoded by YJR010W [Fusarium_graminearum@Seq_4733]. PMID 197388.
- 5'-adenylyl sulfate + ATP -> 3'-phospho-5'-adenylyl sulfate + ADP + H+ in the cytoplasm. adenylyl-sulfate kinase (EC 2.7.1.25), encoded by YKL001C [Fusarium_graminearum@Seq_3695]. PMID 1654509.
- ADP + H+ + sulphate -> 5'-adenylyl sulfate + phosphate in the cytoplasm. sulfate adenylyltransferase (ADP) (EC 2.7.7.5, 2.7.7.53), encoded by YDR530C [Fusarium_graminearum@Seq_632]. PMID 2556364.
- CDP + H2O -> CMP + H+ + phosphate in the cytoplasm. nucleoside diphosphatase (EC 3.6.1.5), encoded by YER005W [Fusarium_graminearum@Seq_8730].
- H2O + IDP -> H+ + IMP + phosphate in the cytoplasm. nucleoside diphosphatase (EC 3.6.1.5), encoded by YER005W [Fusarium_graminearum@Seq_8730].
- ATP + CDP -> ADP + CTP in the cytoplasm. nucleoside diphosphate kinase (EC 2.7.4.6), encoded by YKL067W [Fusarium_graminearum@Seq_11493].
- CTP + H2O -> CDP + H+ + phosphate in the cytoplasm. nucleoside triphosphatase (EC 3.6.1.5), encoded by YER005W [Fusarium_graminearum@Seq_8730].
- CDP + TRX1 -> dCDP + H2O + TRX1 disulphide in the cytoplasm. ribonucleotide reductase (EC 1.17.4.1), encoded by YER070W [Fusarium_graminearum@Seq_8619] or YJL026W [Fusarium_graminearum@Seq_7269].
- ATP + dCDP -> ADP + dCTP in the cytoplasm. nucleoside diphosphate kinase (EC 2.7.4.6), encoded by YKL067W [Fusarium_graminearum@Seq_11493].
- ATP + IDP -> ADP + ITP in the cytoplasm. nucleoside diphosphate kinase (EC 2.7.4.6), encoded by YKL067W [Fusarium_graminearum@Seq_11493].
- H2O + ITP -> H+ + IDP + phosphate in the cytoplasm. nucleoside triphosphatase (EC 3.6.1.5), encoded by YER005W [Fusarium_graminearum@Seq_8730] or Fusarium_graminearum@Seq_2932.

Genes: YGL248W, YOR360C, YOR155C, YGR061C, YNL141W, YML022W, YJR105W, YML035C, YJL005W, YDL166C, YDR226W, YER170W, YLR359W, YNL220W, YKL001C, YIR029W, YIR027C, YDR305C, YDR530C, YER005W, YDR454C, YDR408C, YMR217W, YDL239C, YML056C, YMR120C, YKL067W, YAL035W, YLL001W, Fusarium_graminearum@Seq_2932, YGL234W, YKL127W, YAR015W, YOR128C, YMR300C, YKL181W, YBL068W, YOL061W, YDR400W, YLR017W, YOR347C, YER070W, YJL026W, YJR010W, YIR032C, Fusarium_graminearum@Seq_297

Subsystem: Purine metabolism